Glycerophospholipid metabolism in Streptococcus mitis SK1073
Subsystem of AGORA2 Streptococcus mitis SK1073, a genome-scale metabolic model of Streptococcus mitis SK1073, version 2.01. It holds 135 reactions and 43 genes.

reaction | equation | compartment | EC | gene rule | PMID
14-methyl-hexa-decanoyl-ACP[acyl-carrier-protein] transferase | 14-methyl-hexa-decanoyl-ACP + CoA <-> acyl carrier protein + fa12coa,Anteiso-C17:0 CoA Anteisoheptadecanoyl-CoA | cytosol | 2.3.1.180 | HMPREF9958_RS07390 or WP_000167637.1 | -
2-methylbutanoyl-CoA[acyl-carrier-protein] transferase | 2-methylbutanoyl-CoA(4-) + acyl carrier protein <-> 2-methylbutanoyl-ACP,2-methylbutyryl-ACP + CoA | cytosol | 2.3.1.180 | WP_000167637.1 or HMPREF9958_RS07390 | -
12-methyl-tetra-decanoyl-ACP[acyl-carrier-protein] transferase | 12-methyl-tetra-decanoyl-ACP + CoA <-> acyl carrier protein + fa4coa,Anteiso-C15:0 CoA Anteisopentadecanoyl-CoA | cytosol | 2.3.1.180 | WP_000167637.1 or HMPREF9958_RS07390 | -
2-methylpropionyl-CoA[acyl-carrier-protein] transferase | acyl carrier protein + isobutyryl-CoA(4-) <-> 2-methylpropionyl-ACP,isobutyryl-ACP + CoA | cytosol | 2.3.1.180 | HMPREF9958_RS07390 or WP_000167637.1 | -
14-methyl-pentadecanoyl-ACP[acyl-carrier-protein] transferase | 14-methyl-pentadecanoyl-ACP + CoA <-> acyl carrier protein + fa6coa,Iso-C16:0 CoA Isohexadecanoyl-CoA | cytosol | 2.3.1.180 | HMPREF9958_RS07390 or WP_000167637.1 | -
15-methyl-hexa-decanoyl-ACP[acyl-carrier-protein] transferase | 15-methyl-hexa-decanoyl-ACP + CoA <-> acyl carrier protein + fa11coa, Iso-C17:0 CoA Isoheptadecanoyl-CoA | cytosol | 2.3.1.180 | HMPREF9958_RS07390 or WP_000167637.1 | -
13-methyl-tetra-decanoyl-ACP[acyl-carrier-protein] transferase | 13-methyl-tetra-decanoyl-ACP + CoA <-> acyl carrier protein + fa3coa,Iso-C15:0 CoA Isopentadecanoyl-CoA | cytosol | 2.3.1.180 | HMPREF9958_RS07390 or WP_000167637.1 | -
12-methyl-tridecanoyl-ACP[acyl-carrier-protein] transferase | 12-methyl-tridecanoyl-ACP + CoA <-> acyl carrier protein + fa1coa,Iso-C14:0 CoA Isotetradecanoyl-CoA | cytosol | 2.3.1.180 | HMPREF9958_RS07390 or WP_000167637.1 | -
3-methylbutanoyl-CoA[acyl-carrier-protein] transferase | acyl carrier protein + Isovaleryl-CoA <-> 3-methylbutanoyl-ACP,isovaleryl-ACP + CoA | cytosol | 2.3.1.180 | HMPREF9958_RS07390 or WP_000167637.1 | -
Malonyl CoAacyl carrier protein S malonyltransferase | acyl carrier protein + Malonyl-CoA -> CoA + Malonyl-[acyl-carrier protein] | cytosol | - | HMPREF9958_RS07390 or WP_000167637.1 | -
hexadecanoyl-ACP[acyl-carrier-protein] transferase | CoA + Palmitoyl-ACP (n-C16:0ACP) <-> acyl carrier protein + Palmitoyl-CoA (n-C16:0CoA) | cytosol | 2.3.1.180 | WP_000167637.1 or HMPREF9958_RS07390 | -
stearyl-ACP[acyl-carrier-protein] transferase | CoA + Octadecanoyl-ACP (n-C18:0ACP) <-> acyl carrier protein + Stearoyl-CoA (n-C18:0CoA) | cytosol | 2.3.1.180 | HMPREF9958_RS07390 or WP_000167637.1 | -
tetradecanoyl-ACP[acyl-carrier-protein] transferase | CoA + Myristoyl-ACP (n-C14:0ACP) <-> acyl carrier protein + Tetradecanoyl-CoA (n-C14:0CoA) | cytosol | 2.3.1.180 | HMPREF9958_RS07390 or WP_000167637.1 | -
myristoyl-1-acylglycerol-3-phosphate O-acyltransferase | 1-tetradecanoyl-sn-glycerol 3-phosphate + Tetradecanoyl-CoA (n-C14:0CoA) -> CoA + 1,2-ditetradecanoyl-sn-glycerol 3-phosphate | cytosol | 2.3.1.51 | WP_000500197.1 or HMPREF9958_RS03590 | -
CDP-diacylglycerol synthetase (n-C14:0) | CTP + H+ + 1,2-ditetradecanoyl-sn-glycerol 3-phosphate -> CDP-1,2-ditetradecanoylglycerol + Diphosphate | cytosol | 2.7.7.41 | WP_000189855.1 or HMPREF9958_RS07975 | -
Phosphatidylglycerol synthase (n-C14:0) | CDP-1,2-ditetradecanoylglycerol + Glycerol 3-phosphate -> CMP + H+ + Phosphatidylglycerophosphate (ditetradecanoyl, n-C14:0) | cytosol | 2.7.8.5 | HMPREF9958_RS09040 or WP_000712122.1 | -
phosphatidylglycerol phosphate phosphatase (n-C14:0) | H2O + Phosphatidylglycerophosphate (ditetradecanoyl, n-C14:0) -> Phosphatidylglycerol (ditetradecanoyl, n-C14:0) + phosphate | cytosol | 3.1.3.27 | HMPREF9958_RS07860 | -
myristoyl-cardiolipin synthase | 2 Phosphatidylglycerol (ditetradecanoyl, n-C14:0) <-> cardiolipin (tetratetradecanoyl, n-C14:0) + Glycerol | cytosol | 2.7.8.- | HMPREF9958_RS08310 | -
palmitoyl-cardiolipin synthase | 2 Phosphatidylglycerol (dihexadecanoyl, n-C16:0) <-> cardiolipin (tetrahexadecanoyl, n-C16:0) + Glycerol | cytosol | 2.7.8.- | HMPREF9958_RS08310 | -
stearoyl-cardiolipin synthase | 2 Phosphatidylglycerol (dioctadecanoyl, n-C18:0) <-> cardiolipin (tetraoctadecanoyl, n-C18:0) + Glycerol | cytosol | 2.7.8.- | HMPREF9958_RS08310 | -
anteisopentadecanoyl-cardiolipin synthase | 2 Phosphatidylglycerol (12-methyl-tetradecanoyl, anteiso-C15) <-> cardiolipin (12-methyl-tetradecanoyl, anteiso-C15) + Glycerol | cytosol | 2.7.8.- | HMPREF9958_RS08310 | -
anteisoheptadecanoyl-cardiolipin synthase | 2 Phosphatidylglycerol (14-methyl-hexadecanoyl, anteiso-C17) <-> cardiolipin (14-methyl-hexadecanoyl, anteiso-C17) + Glycerol | cytosol | 2.7.8.- | HMPREF9958_RS08310 | -
isotetradecanoyl-cardiolipin synthase | 2 Phosphatidylglycerol (12-methyltridecanoyl, iso-C14) <-> cardiolipin (12-methyl-tridecanoyl, iso-C14) + Glycerol | cytosol | 2.7.8.- | HMPREF9958_RS08310 | -
isopentadecanoyl-cardiolipin synthase | 2 Phosphatidylglycerol (13-methyltetradecanoyl, iso-C15) <-> cardiolipin (13-methyl-tetradecanoyl, iso-C15) + Glycerol | cytosol | 2.7.8.- | HMPREF9958_RS08310 | -
isohexadecanoyl-cardiolipin synthase | 2 Phosphatidylglycerol (14-methylpentadecanoyl, iso-C16) <-> cardiolipin (14-methyl-pentadecanoyl, iso-C16) + Glycerol | cytosol | 2.7.8.- | HMPREF9958_RS08310 | -
isoheptadecanoyl-cardiolipin synthase | 2 Phosphatidylglycerol (15-methyl-hexadecanoyl, iso-C17) <-> cardiolipin (15-methyl-hexadecanoyl, iso-C17) + Glycerol | cytosol | 2.7.8.- | HMPREF9958_RS08310 | -
Glycerol dehydrogenase | Glycerol + NAD+ -> glycerone + H+ + NADH | cytosol | 1.1.1.6 | (HMPREF9958_RS08045 or WP_001217826.1) or (HMPREF9958_RS08045 or WP_001217826.1) | -
dihydroxyacetone kinase | ATP + glycerone -> ADP + Dihydroxyacetone phosphate + H+ | cytosol | 2.7.1.29 | WP_000411230.1 or HMPREF9958_RS12340 | -
Alkaline Phosphatase | Dihydroxyacetone phosphate + H2O -> glycerone + phosphate | cytosol | 3.1.3.1 | WP_029690068.1 | -
Glycerol-3-Phosphate Dehydrogenase (NAD) | Glycerol 3-phosphate + NAD+ <-> Dihydroxyacetone phosphate + H+ + NADH | cytosol | 1.1.1.94 | HMPREF9958_RS04415 or HMPREF9958_RS04415 | -
Acyl-CoA:glycerone-phosphate O-acyltransferase | Acyl coenzyme A + Dihydroxyacetone phosphate <-> 1-acylglycerone 3-phosphate(2-) + CoA + H+ | cytosol | - | HMPREF9958_RS06935 or WP_001122700.1 | -
Glycerol Kinase | ATP + Glycerol -> ADP + Glycerol 3-phosphate + H+ | cytosol | 2.7.1.30 | HMPREF9958_RS08880 or WP_000076803.1 | -
glycerol-3-phosphate acyltransferase (C12:0) | Dodecanoyl-ACP (n-C12:0ACP) + Glycerol 3-phosphate -> 1-acyl-sn-glycerol 3-phosphate(2-) + acyl carrier protein | cytosol | 2.3.1.15 | WP_000628794.1 or (HMPREF9958_RS04885 and HMPREF9958_RS09895) | -
1-tetradecanoyl-sn-glycerol 3-phosphate O-acyltransferase (n-C12:0) | 1-acyl-sn-glycerol 3-phosphate(2-) + Dodecanoyl-ACP (n-C12:0ACP) -> acyl carrier protein + 1,2-didodecanoyl-sn-glycerol 3-phosphate | cytosol | 2.3.1.51 | HMPREF9958_RS03590 or WP_000500197.1 | -
CDP-diacylglycerol synthetase (n-C12:0) | CTP + H+ + 1,2-didodecanoyl-sn-glycerol 3-phosphate -> CDP-1,2-didodecanoylglycerol + Diphosphate | cytosol | 2.7.7.41 | HMPREF9958_RS07975 or WP_000189855.1 | -
Phosphatidylglycerol synthase (n-C12:0) | CDP-1,2-didodecanoylglycerol + Glycerol 3-phosphate -> CMP + H+ + Phosphatidylglycerophosphate (didodecanoyl, n-C12:0) | cytosol | 2.7.8.5 | WP_000712122.1 or HMPREF9958_RS09040 | -
phosphatidylglycerol phosphate phosphatase (n-C14:0) | H2O + Phosphatidylglycerophosphate (didodecanoyl, n-C12:0) -> Phosphatidylglycerol (didodecanoyl, n-C12:0) + phosphate | cytosol | 3.1.3.27 | HMPREF9958_RS07860 | -
glycerol-3-phosphate acyltransferase (C14:0) | Glycerol 3-phosphate + Myristoyl-ACP (n-C14:0ACP) -> 1-tetradecanoyl-sn-glycerol 3-phosphate + acyl carrier protein | cytosol | 2.3.1.15 | WP_000628794.1 or (HMPREF9958_RS09895 and HMPREF9958_RS04885) | -
1-tetradecanoyl-sn-glycerol 3-phosphate O-acyltransferase (n-C14:0) | 1-tetradecanoyl-sn-glycerol 3-phosphate + Myristoyl-ACP (n-C14:0ACP) -> acyl carrier protein + 1,2-ditetradecanoyl-sn-glycerol 3-phosphate | cytosol | 2.3.1.51 | WP_000500197.1 or HMPREF9958_RS03590 | -
glycerol-3-phosphate acyltransferase (C14:1) | Glycerol 3-phosphate + cis-tetradec-7-enoyl-[acyl-carrier protein] (n-C14:1) -> 1-tetradec-7-enoyl-sn-glycerol 3-phosphate + acyl carrier protein | cytosol | 2.3.1.15 | WP_000628794.1 or (HMPREF9958_RS04885 and HMPREF9958_RS09895) | -
1-tetradec-7-enoyl-sn-glycerol 3-phosphate O-acyltransferase (n-C14:1) | 1-tetradec-7-enoyl-sn-glycerol 3-phosphate + cis-tetradec-7-enoyl-[acyl-carrier protein] (n-C14:1) -> acyl carrier protein + 1,2-ditetradec-7-enoyl-sn-glycerol 3-phosphate | cytosol | 2.3.1.51 | WP_000500197.1 or HMPREF9958_RS03590 | -
CDP-diacylglycerol synthetase (n-C14:1) | CTP + H+ + 1,2-ditetradec-7-enoyl-sn-glycerol 3-phosphate -> CDP-1,2-ditetradec-7-enoylglycerol + Diphosphate | cytosol | 2.7.7.41 | WP_000189855.1 or HMPREF9958_RS07975 | -
Phosphatidylglycerol synthase (n-C14:1) | CDP-1,2-ditetradec-7-enoylglycerol + Glycerol 3-phosphate -> CMP + H+ + Phosphatidylglycerophosphate (ditetradec-7-enoyl, n-C14:1) | cytosol | 2.7.8.5 | WP_000712122.1 or HMPREF9958_RS09040 | -
phosphatidylglycerol phosphate phosphatase (n-C14:1) | H2O + Phosphatidylglycerophosphate (ditetradec-7-enoyl, n-C14:1) -> Phosphatidylglycerol (ditetradec-7-enoyl, n-C14:1) + phosphate | cytosol | 3.1.3.27 | HMPREF9958_RS07860 | -
glycerol-3-phosphate acyltransferase (C16:0) | Glycerol 3-phosphate + Palmitoyl-ACP (n-C16:0ACP) -> 1-hexadecanoyl-sn-glycerol 3-phosphate + acyl carrier protein | cytosol | 2.3.1.15 | WP_000628794.1 or (HMPREF9958_RS09895 and HMPREF9958_RS04885) | -
palmitoyl-1-acylglycerol-3-phosphate O-acyltransferase | 1-hexadecanoyl-sn-glycerol 3-phosphate + Palmitoyl-CoA (n-C16:0CoA) -> CoA + 1,2-dihexadecanoyl-sn-glycerol 3-phosphate | cytosol | 2.3.1.51 | HMPREF9958_RS03590 or WP_000500197.1 | -
CDP-diacylglycerol synthetase (n-C16:0) | CTP + H+ + 1,2-dihexadecanoyl-sn-glycerol 3-phosphate -> CDP-1,2-dihexadecanoylglycerol + Diphosphate | cytosol | 2.7.7.41 | WP_000189855.1 or HMPREF9958_RS07975 | -
Phosphatidylglycerol synthase (n-C16:0) | CDP-1,2-dihexadecanoylglycerol + Glycerol 3-phosphate -> CMP + H+ + Phosphatidylglycerophosphate (dihexadecanoyl, n-C16:0) | cytosol | 2.7.8.5 | HMPREF9958_RS09040 or WP_000712122.1 | -
phosphatidylglycerol phosphate phosphatase (n-C16:0) | H2O + Phosphatidylglycerophosphate (dihexadecanoyl, n-C16:0) -> Phosphatidylglycerol (dihexadecanoyl, n-C16:0) + phosphate | cytosol | 3.1.3.27 | HMPREF9958_RS07860 | -
1-hexadecanoyl-sn-glycerol 3-phosphate O-acyltransferase (n-C16:0) | 1-hexadecanoyl-sn-glycerol 3-phosphate + Palmitoyl-ACP (n-C16:0ACP) -> acyl carrier protein + 1,2-dihexadecanoyl-sn-glycerol 3-phosphate | cytosol | 2.3.1.51 | WP_000500197.1 or HMPREF9958_RS03590 | -
glycerol-3-phosphate acyltransferase (C16:1) | Glycerol 3-phosphate + cis-hexadec-9-enoyl-[acyl-carrier protein] (n-C16:1) -> 1-hexadec-9-enoyl-sn-glycerol 3-phosphate + acyl carrier protein | cytosol | 2.3.1.15 | WP_000628794.1 or (HMPREF9958_RS04885 and HMPREF9958_RS09895) | -
1-hexadec-7-enoyl-sn-glycerol 3-phosphate O-acyltransferase (n-C16:1) | 1-hexadec-9-enoyl-sn-glycerol 3-phosphate + cis-hexadec-9-enoyl-[acyl-carrier protein] (n-C16:1) -> acyl carrier protein + 1,2-dihexadec-9-enoyl-sn-glycerol 3-phosphate | cytosol | 2.3.1.51 | WP_000500197.1 or HMPREF9958_RS03590 | -
CDP-diacylglycerol synthetase (n-C16:1) | CTP + H+ + 1,2-dihexadec-9-enoyl-sn-glycerol 3-phosphate -> CDP-1,2-dihexadec-9-enoylglycerol + Diphosphate | cytosol | 2.7.7.41 | WP_000189855.1 or HMPREF9958_RS07975 | -
Phosphatidylglycerol synthase (n-C16:1) | CDP-1,2-dihexadec-9-enoylglycerol + Glycerol 3-phosphate -> CMP + H+ + Phosphatidylglycerophosphate (dihexadec-9-enoyl, n-C16:1) | cytosol | 2.7.8.5 | WP_000712122.1 or HMPREF9958_RS09040 | -
phosphatidylglycerol phosphate phosphatase (n-C16:1) | H2O + Phosphatidylglycerophosphate (dihexadec-9-enoyl, n-C16:1) -> Phosphatidylglycerol (dihexadec-9-enoyl, n-C16:1) + phosphate | cytosol | 3.1.3.27 | HMPREF9958_RS07860 | -
glycerol-3-phosphate acyltransferase (C18:0) | Glycerol 3-phosphate + Octadecanoyl-ACP (n-C18:0ACP) -> 1-octadecanoyl-sn-glycerol 3-phosphate + acyl carrier protein | cytosol | 2.3.1.15 | WP_000628794.1 or (HMPREF9958_RS09895 and HMPREF9958_RS04885) | -
stearoyl-1-acylglycerol-3-phosphate O-acyltransferase | 1-octadecanoyl-sn-glycerol 3-phosphate + Stearoyl-CoA (n-C18:0CoA) -> CoA + 1,2-dioctadecanoyl-sn-glycerol 3-phosphate | cytosol | 2.3.1.51 | WP_000500197.1 or HMPREF9958_RS03590 | -
CDP-diacylglycerol synthetase (n-C18:0) | CTP + H+ + 1,2-dioctadecanoyl-sn-glycerol 3-phosphate -> CDP-1,2-dioctadecanoylglycerol + Diphosphate | cytosol | 2.7.7.41 | HMPREF9958_RS07975 or WP_000189855.1 | -
Phosphatidylglycerol synthase (n-C18:0) | CDP-1,2-dioctadecanoylglycerol + Glycerol 3-phosphate -> CMP + H+ + Phosphatidylglycerophosphate (dioctadecanoyl, n-C18:0) | cytosol | 2.7.8.5 | WP_000712122.1 or HMPREF9958_RS09040 | -
phosphatidylglycerol phosphate phosphatase (n-C18:0) | H2O + Phosphatidylglycerophosphate (dioctadecanoyl, n-C18:0) -> Phosphatidylglycerol (dioctadecanoyl, n-C18:0) + phosphate | cytosol | 3.1.3.27 | HMPREF9958_RS07860 | -
Phosphatidylserine syntase (n-C18:0) | CDP-1,2-dioctadecanoylglycerol + L-serine -> CMP + H+ + phosphatidylserine (dioctadecanoyl, n-C18:0) | cytosol | 2.7.8.8 | - | -
Phosphatidylserine decarboxylase (n-C18:0) | H+ + phosphatidylserine (dioctadecanoyl, n-C18:0) -> CO2 + phosphatidylethanolamine (dioctadecanoyl, n-C18:0) | cytosol | 4.1.1.65 | - | -
1-octadecanoyl-sn-glycerol 3-phosphate O-acyltransferase (n-C18:0) | 1-octadecanoyl-sn-glycerol 3-phosphate + Octadecanoyl-ACP (n-C18:0ACP) -> acyl carrier protein + 1,2-dioctadecanoyl-sn-glycerol 3-phosphate | cytosol | 2.3.1.51 | HMPREF9958_RS03590 or WP_000500197.1 | -
glycerol-3-phosphate acyltransferase (C18:1) | Glycerol 3-phosphate + cis-octadec-11-enoyl-[acyl-carrier protein] (n-C18:1) -> 1-octadec-11-enoyl-sn-glycerol 3-phosphate + acyl carrier protein | cytosol | 2.3.1.15 | WP_000628794.1 or (HMPREF9958_RS04885 and HMPREF9958_RS09895) | -
1-octadec-7-enoyl-sn-glycerol 3-phosphate O-acyltransferase (n-C18:1) | 1-octadec-11-enoyl-sn-glycerol 3-phosphate + cis-octadec-11-enoyl-[acyl-carrier protein] (n-C18:1) -> acyl carrier protein + 1,2-dioctadec-11-enoyl-sn-glycerol 3-phosphate | cytosol | 2.3.1.51 | HMPREF9958_RS03590 or WP_000500197.1 | -
CDP-diacylglycerol synthetase (n-C18:1) | CTP + H+ + 1,2-dioctadec-11-enoyl-sn-glycerol 3-phosphate -> CDP-1,2-dioctadec-11-enoylglycerol + Diphosphate | cytosol | 2.7.7.41 | WP_000189855.1 or HMPREF9958_RS07975 | -
Phosphatidylglycerol synthase (n-C18:1) | CDP-1,2-dioctadec-11-enoylglycerol + Glycerol 3-phosphate -> CMP + H+ + Phosphatidylglycerophosphate (dioctadec-11-enoyl, n-C18:1) | cytosol | 2.7.8.5 | HMPREF9958_RS09040 or WP_000712122.1 | -
phosphatidylglycerol phosphate phosphatase (n-C18:1) | H2O + Phosphatidylglycerophosphate (dioctadec-11-enoyl, n-C18:1) -> Phosphatidylglycerol (dioctadec-11-enoyl, n-C18:1) + phosphate | cytosol | 3.1.3.27 | HMPREF9958_RS07860 | -
anteisopentadecanoyl-glycerol-3-phosphate O-acyltransferase | fa4coa,Anteiso-C15:0 CoA Anteisopentadecanoyl-CoA + Glycerol 3-phosphate + H+ -> 1-anteisopentadecanoyl-sn-glycerol 3-phosphate (12-methyl-tetradecanoyl, anteiso-C15) + CoA | cytosol | 2.3.1.15 | WP_000628794.1 or (HMPREF9958_RS09895 and HMPREF9958_RS04885) | -
anteisopentadecanoyl-1-acylglycerol-3-phosphate O-acyltransferase | 1-anteisopentadecanoyl-sn-glycerol 3-phosphate (12-methyl-tetradecanoyl, anteiso-C15) + fa4coa,Anteiso-C15:0 CoA Anteisopentadecanoyl-CoA -> CoA + H+ + 1,2-dianteisopentadecanoyl-sn-glycerol 3-phosphate (12-methyl-tetradecanoyl, anteiso-C15) | cytosol | 2.3.1.51 | HMPREF9958_RS03590 or WP_000500197.1 | -
anteisopentadecanoyl-phosphatidate cytidylyltransferase | CTP + H+ + 1,2-dianteisopentadecanoyl-sn-glycerol 3-phosphate (12-methyl-tetradecanoyl, anteiso-C15) -> CDP-1,2-dianteisopentadecanoylglycerol (12-methyl-tetradecanoyl, anteiso-C15) + Diphosphate | cytosol | 2.7.7.41 | HMPREF9958_RS07975 or WP_000189855.1 | -
anteisopentadecanoyl-CDPdiacylglycerolsn-glycerol-3-phosphate 3-phosphatidyltransferase | CDP-1,2-dianteisopentadecanoylglycerol (12-methyl-tetradecanoyl, anteiso-C15) + Glycerol 3-phosphate -> CMP + H+ + Phosphatidylglycerophosphate (12-methyl-tetradecanoyl, anteiso-C15) | cytosol | 2.7.8.5 | HMPREF9958_RS09040 or WP_000712122.1 | -
anteisopentadecanoyl-Phosphatidylglycerophosphate phosphohydrolase | H2O + Phosphatidylglycerophosphate (12-methyl-tetradecanoyl, anteiso-C15) -> Phosphatidylglycerol (12-methyl-tetradecanoyl, anteiso-C15) + phosphate | cytosol | 3.1.3.27 | HMPREF9958_RS07860 | -
anteisoheptadecanoyl-glycerol-3-phosphate O-acyltransferase | fa12coa,Anteiso-C17:0 CoA Anteisoheptadecanoyl-CoA + Glycerol 3-phosphate -> 1-anteisoheptadecanoyl-sn-glycerol 3-phosphate (14-methyl-hexadecanoyl, anteiso-C17) + CoA | cytosol | 2.3.1.15 | WP_000628794.1 or (HMPREF9958_RS09895 and HMPREF9958_RS04885) | -
anteisoheptadecanoyl-1-acylglycerol-3-phosphate O-acyltransferase | 1-anteisoheptadecanoyl-sn-glycerol 3-phosphate (14-methyl-hexadecanoyl, anteiso-C17) + fa12coa,Anteiso-C17:0 CoA Anteisoheptadecanoyl-CoA -> CoA + 1,2-dianteisoheptadecanoyl-sn-glycerol 3-phosphate (14-methyl-hexadecanoyl, anteiso-C17) | cytosol | 2.3.1.51 | WP_000500197.1 or HMPREF9958_RS03590 | -
anteisoheptadecanoyl-phosphatidate cytidylyltransferase | CTP + H+ + 1,2-dianteisoheptadecanoyl-sn-glycerol 3-phosphate (14-methyl-hexadecanoyl, anteiso-C17) -> CDP-1,2-dianteisoheptadecanoylglycerol (14-methyl-hexadecanoyl, anteiso-C17) + Diphosphate | cytosol | 2.7.7.41 | WP_000189855.1 or HMPREF9958_RS07975 | -
anteisoheptadecanoyl-CDPdiacylglycerolsn-glycerol-3-phosphate 3-phosphatidyltransferase | CDP-1,2-dianteisoheptadecanoylglycerol (14-methyl-hexadecanoyl, anteiso-C17) + Glycerol 3-phosphate -> CMP + H+ + Phosphatidylglycerophosphate (14-methyl-hexadecanoyl, anteiso-C17) | cytosol | 2.7.8.5 | WP_000712122.1 or HMPREF9958_RS09040 | -
anteisoheptadecanoyl-Phosphatidylglycerophosphate phosphohydrolase | H2O + Phosphatidylglycerophosphate (14-methyl-hexadecanoyl, anteiso-C17) -> Phosphatidylglycerol (14-methyl-hexadecanoyl, anteiso-C17) + phosphate | cytosol | 3.1.3.27 | HMPREF9958_RS07860 | -
anteisoheptadecanoyl-CDPdiacylglycerol-serine O-phosphatidyltransferase | CDP-1,2-dianteisoheptadecanoylglycerol (14-methyl-hexadecanoyl, anteiso-C17) + L-serine -> CMP + H+ + Phosphatidylserine (14-methyl-hexadecanoyl, anteiso-C17) | cytosol | 2.7.8.8 | - | -
anteisoheptadecanoyl-phosphatidylserine decarboxylase | H+ + Phosphatidylserine (14-methyl-hexadecanoyl, anteiso-C17) -> CO2 + Phosphatidylethanolamine (14-methyl-hexadecanoyl, anteiso-C17) | cytosol | 4.1.1.65 | - | -
anteisoheptadecanoyl-phosphatidic acid phosphatase | H2O + 1,2-dianteisoheptadecanoyl-sn-glycerol 3-phosphate (14-methyl-hexadecanoyl, anteiso-C17) -> 1,2-Dianteisoheptadecanoyl-sn-glycerol + phosphate | cytosol | 3.1.3.4 | - | -
anteisoheptadecanoyl-UDP-glucosyltransferase (monoglucosyl) | 1,2-Dianteisoheptadecanoyl-sn-glycerol + UDPglucose <-> H+ + Monoglucosyl-1,2 dianteisoheptadecanoylglycerol + UDP | cytosol | - | - | -
anteisoheptadecanoyl-UDP-glucosyltransferase (diglucosyl) | Monoglucosyl-1,2 dianteisoheptadecanoylglycerol + UDPglucose <-> Diglucosyl-1,2 dianteisoheptadecanoylglycerol + H+ + UDP | cytosol | - | - | -
anteisoheptadecanoyl-Diacylglycerol kinase | 1,2-Dianteisoheptadecanoyl-sn-glycerol + ATP -> ADP + H+ + 1,2-dianteisoheptadecanoyl-sn-glycerol 3-phosphate (14-methyl-hexadecanoyl, anteiso-C17) | cytosol | 2.7.1.107 | HMPREF9958_RS11290 | -
isotetradecanoyl-glycerol-3-phosphate O-acyltransferase | Glycerol 3-phosphate + H+ + fa1coa,Iso-C14:0 CoA Isotetradecanoyl-CoA -> 1-isotetradecanoyl-sn-glycerol 3-phosphate (12-methyl-tridecanoyl, iso-C14) + CoA | cytosol | 2.3.1.15 | WP_000628794.1 or (HMPREF9958_RS09895 and HMPREF9958_RS04885) | -
isotetradecanoyl-1-acylglycerol-3-phosphate O-acyltransferase | 1-isotetradecanoyl-sn-glycerol 3-phosphate (12-methyl-tridecanoyl, iso-C14) + fa1coa,Iso-C14:0 CoA Isotetradecanoyl-CoA -> CoA + H+ + 1,2-diisotetradecanoyl-sn-glycerol 3-phosphate (12-methyl-tridecanoyl, iso-C14) | cytosol | 2.3.1.51 | WP_000500197.1 or HMPREF9958_RS03590 | -
isotetradecanoyl-phosphatidate cytidylyltransferase | CTP + H+ + 1,2-diisotetradecanoyl-sn-glycerol 3-phosphate (12-methyl-tridecanoyl, iso-C14) -> CDP-1,2-diisotetradecanoylglycerol (12-methyl-tridecanoyl, iso-C14) + Diphosphate | cytosol | 2.7.7.41 | HMPREF9958_RS07975 or WP_000189855.1 | -
isotetradecanoyl-CDPdiacylglycerolsn-glycerol-3-phosphate 3-phosphatidyltransferase | CDP-1,2-diisotetradecanoylglycerol (12-methyl-tridecanoyl, iso-C14) + Glycerol 3-phosphate -> CMP + H+ + Phosphatidylglycerophosphate (12-methyltridecanoyl, iso-C14) | cytosol | 2.7.8.5 | WP_000712122.1 or HMPREF9958_RS09040 | -
isotetradecanoyl-Phosphatidylglycerophosphate phosphohydrolase | H2O + Phosphatidylglycerophosphate (12-methyltridecanoyl, iso-C14) -> Phosphatidylglycerol (12-methyltridecanoyl, iso-C14) + phosphate | cytosol | 3.1.3.27 | HMPREF9958_RS07860 | -
isopentadecanoyl-glycerol-3-phosphate O-acyltransferase | Glycerol 3-phosphate + H+ + fa3coa,Iso-C15:0 CoA Isopentadecanoyl-CoA -> 1-isopentadecanoyl-sn-glycerol 3-phosphate (13-methyl-tetradecanoyl, iso-C15) + CoA | cytosol | 2.3.1.15 | WP_000628794.1 or (HMPREF9958_RS04885 and HMPREF9958_RS09895) | -
isopentadecanoyl-1-acylglycerol-3-phosphate O-acyltransferase | 1-isopentadecanoyl-sn-glycerol 3-phosphate (13-methyl-tetradecanoyl, iso-C15) + fa3coa,Iso-C15:0 CoA Isopentadecanoyl-CoA -> CoA + H+ + 1,2-diisopentadecanoyl-sn-glycerol 3-phosphate (13-methyl-tetradecanoyl, iso-C15) | cytosol | 2.3.1.51 | WP_000500197.1 or HMPREF9958_RS03590 | -
isopentadecanoyl-phosphatidate cytidylyltransferase | CTP + H+ + 1,2-diisopentadecanoyl-sn-glycerol 3-phosphate (13-methyl-tetradecanoyl, iso-C15) -> CDP-1,2-diisopentadecanoylglycerol (13-methyl-tetradecanoyl, iso-C15) + Diphosphate | cytosol | 2.7.7.41 | HMPREF9958_RS07975 or WP_000189855.1 | -
isopentadecanoyl-CDPdiacylglycerolsn-glycerol-3-phosphate 3-phosphatidyltransferase | CDP-1,2-diisopentadecanoylglycerol (13-methyl-tetradecanoyl, iso-C15) + Glycerol 3-phosphate -> CMP + H+ + Phosphatidylglycerophosphate (13-methyltetradecanoyl, iso-C15) | cytosol | 2.7.8.5 | WP_000712122.1 or HMPREF9958_RS09040 | -
isopentadecanoyl-Phosphatidylglycerophosphate phosphohydrolase | H2O + Phosphatidylglycerophosphate (13-methyltetradecanoyl, iso-C15) -> Phosphatidylglycerol (13-methyltetradecanoyl, iso-C15) + phosphate | cytosol | 3.1.3.27 | HMPREF9958_RS07860 | -
isohexadecanoyl-glycerol-3-phosphate O-acyltransferase | Glycerol 3-phosphate + H+ + fa6coa,Iso-C16:0 CoA Isohexadecanoyl-CoA -> 1-isohexadecanoyl-sn-glycerol 3-phosphate (14-methyl-pentadecanoyl, iso-C16) + CoA | cytosol | 2.3.1.15 | WP_000628794.1 or (HMPREF9958_RS09895 and HMPREF9958_RS04885) | -
isohexadecanoyl-1-acylglycerol-3-phosphate O-acyltransferase | 1-isohexadecanoyl-sn-glycerol 3-phosphate (14-methyl-pentadecanoyl, iso-C16) + fa6coa,Iso-C16:0 CoA Isohexadecanoyl-CoA -> CoA + H+ + 1,2-diisohexadecanoyl-sn-glycerol 3-phosphate (14-methyl-pentadecanoyl, iso-C16) | cytosol | 2.3.1.51 | HMPREF9958_RS03590 or WP_000500197.1 | -
isohexadecanoyl-phosphatidate cytidylyltransferase | CTP + H+ + 1,2-diisohexadecanoyl-sn-glycerol 3-phosphate (14-methyl-pentadecanoyl, iso-C16) -> CDP-1,2-diisohexadecanoylglycerol (14-methyl-pentadecanoyl, iso-C16) + Diphosphate | cytosol | 2.7.7.41 | HMPREF9958_RS07975 or WP_000189855.1 | -
isohexadecanoyl-CDPdiacylglycerolsn-glycerol-3-phosphate 3-phosphatidyltransferase | CDP-1,2-diisohexadecanoylglycerol (14-methyl-pentadecanoyl, iso-C16) + Glycerol 3-phosphate -> CMP + H+ + Phosphatidylglycerophosphate (14-methylpentadecanoyl, iso-C16) | cytosol | 2.7.8.5 | HMPREF9958_RS09040 or WP_000712122.1 | -
isohexadecanoyl-Phosphatidylglycerophosphate phosphohydrolase | H2O + Phosphatidylglycerophosphate (14-methylpentadecanoyl, iso-C16) -> Phosphatidylglycerol (14-methylpentadecanoyl, iso-C16) + phosphate | cytosol | 3.1.3.27 | HMPREF9958_RS07860 | -
isoheptadecanoyl-glycerol-3-phosphate O-acyltransferase | Glycerol 3-phosphate + fa11coa, Iso-C17:0 CoA Isoheptadecanoyl-CoA -> 1-isoheptadecanoyl-sn-glycerol 3-phosphate (15-methyl-hexadecanoyl, iso-C17) + CoA | cytosol | 2.3.1.15 | WP_000628794.1 or (HMPREF9958_RS04885 and HMPREF9958_RS09895) | -
isoheptadecanoyl-1-acylglycerol-3-phosphate O-acyltransferase | 1-isoheptadecanoyl-sn-glycerol 3-phosphate (15-methyl-hexadecanoyl, iso-C17) + fa11coa, Iso-C17:0 CoA Isoheptadecanoyl-CoA -> CoA + 1,2-diisoheptadecanoyl-sn-glycerol 3-phosphate (15-methyl-hexadecanoyl, iso-C17) | cytosol | 2.3.1.51 | WP_000500197.1 or HMPREF9958_RS03590 | -
isoheptadecanoyl-phosphatidate cytidylyltransferase | CTP + H+ + 1,2-diisoheptadecanoyl-sn-glycerol 3-phosphate (15-methyl-hexadecanoyl, iso-C17) -> CDP-1,2-diisoheptadecanoylglycerol (15-methyl-hexadecanoyl, iso-C17) + Diphosphate | cytosol | 2.7.7.41 | HMPREF9958_RS07975 or WP_000189855.1 | -
isoheptadecanoyl-CDPdiacylglycerolsn-glycerol-3-phosphate 3-phosphatidyltransferase | CDP-1,2-diisoheptadecanoylglycerol (15-methyl-hexadecanoyl, iso-C17) + Glycerol 3-phosphate -> CMP + H+ + Phosphatidylglycerophosphate (15-methyl-hexadecanoyl, iso-C17) | cytosol | 2.7.8.5 | HMPREF9958_RS09040 or WP_000712122.1 | -
isoheptadecanoyl-Phosphatidylglycerophosphate phosphohydrolase | H2O + Phosphatidylglycerophosphate (15-methyl-hexadecanoyl, iso-C17) -> Phosphatidylglycerol (15-methyl-hexadecanoyl, iso-C17) + phosphate | cytosol | 3.1.3.27 | HMPREF9958_RS07860 | -
isoheptadecanoyl-CDPdiacylglycerol-serine O-phosphatidyltransferase | CDP-1,2-diisoheptadecanoylglycerol (15-methyl-hexadecanoyl, iso-C17) + L-serine -> CMP + H+ + Phosphatidylserine (15-methyl-hexadecanoyl, iso-C17) | cytosol | 2.7.8.8 | - | -
isoheptadecanoyl-phosphatidylserine decarboxylase | H+ + Phosphatidylserine (15-methyl-hexadecanoyl, iso-C17) -> CO2 + Phosphatidylethanolamine (15-methyl-hexadecanoyl, iso-C17) | cytosol | 4.1.1.65 | - | -
isoheptadecanoyl-phosphatidic acid phosphatase | H2O + 1,2-diisoheptadecanoyl-sn-glycerol 3-phosphate (15-methyl-hexadecanoyl, iso-C17) -> 1,2-Diisoheptadecanoyl-sn-glycerol + phosphate | cytosol | 3.1.3.4 | - | -
isoheptadecanoyl-Diacylglycerol kinase | 1,2-Diisoheptadecanoyl-sn-glycerol + ATP -> ADP + H+ + 1,2-diisoheptadecanoyl-sn-glycerol 3-phosphate (15-methyl-hexadecanoyl, iso-C17) | cytosol | 2.7.1.107 | HMPREF9958_RS11290 | -
glycerol-3-phosphate cytidylyltransferase | CTP + Glycerol 3-phosphate + H+ -> CDPglycerol + Diphosphate | cytosol | 2.7.7.39 | - | -
glycerol-3-phosphate dehydrogenase (NADP) | Glycerol 3-phosphate + NADP+ -> Dihydroxyacetone phosphate + H+ + NADPH | cytosol | 1.1.1.94 | HMPREF9958_RS04415 or HMPREF9958_RS04415 | -
glycerol-3-phosphate dehydrogenase (ubiquinone-8) | Glycerol 3-phosphate + Ubiquinone-8 -> Dihydroxyacetone phosphate + Ubiquinol-8 | cytosol | 1.1.99.5 | WP_000415060.1 | -
glycerol 3 phosphate dehydrogenase FAD | FAD + Glycerol 3-phosphate -> Dihydroxyacetone phosphate + FADH2 | cytosol | 1.1.5.3 | WP_000415060.1 | -
glycerol 3 phosphate oxidase | Glycerol 3-phosphate + O2 -> Dihydroxyacetone phosphate + Hydrogen peroxide | cytosol | 1.1.3.21 | HMPREF9958_RS08875 or WP_000395902.1 | -
apolipoprotein N acyl transferase | Acetyl-CoA + H2O + 2,3,4,5-Tetrahydrodipicolinate <-> N Acetyl L 2 amino 6 oxopimelate + CoA | cytosol | 2.3.1.- | 1008452.3.361.peg | -
diacylglycerol kinase (n-C12:0) | 1,2-Diacyl-sn-glycerol (didodecanoyl, n-C12:0) + ATP -> ADP + H+ + 1,2-didodecanoyl-sn-glycerol 3-phosphate | cytosol | 2.7.1.107 | HMPREF9958_RS11290 | -
diacylglycerol kinase (n-C14:0) | 1,2-Diacyl-sn-glycerol (ditetradecanoyl, n-C14:0) + ATP -> ADP + H+ + 1,2-ditetradecanoyl-sn-glycerol 3-phosphate | cytosol | 2.7.1.107 | HMPREF9958_RS11290 | -
diacylglycerol kinase (n-C14:1) | 1,2-Diacyl-sn-glycerol (ditetradec-7-enoyl, n-C14:1) + ATP -> ADP + H+ + 1,2-ditetradec-7-enoyl-sn-glycerol 3-phosphate | cytosol | 2.7.1.107 | HMPREF9958_RS11290 | -
diacylglycerol kinase (n-C16:0) | 1,2-Diacyl-sn-glycerol (dihexadecanoyl, n-C16:0) + ATP -> ADP + H+ + 1,2-dihexadecanoyl-sn-glycerol 3-phosphate | cytosol | 2.7.1.107 | HMPREF9958_RS11290 | -
diacylglycerol kinase (n-C16:1) | 1,2-Diacyl-sn-glycerol (dihexadec-9-enoyl, n-C16:1) + ATP -> ADP + H+ + 1,2-dihexadec-9-enoyl-sn-glycerol 3-phosphate | cytosol | 2.7.1.107 | HMPREF9958_RS11290 | -
diacylglycerol kinase (n-C18:0) | 1,2-Diacyl-sn-glycerol (dioctadecanoyl, n-C18:0) + ATP -> ADP + H+ + 1,2-dioctadecanoyl-sn-glycerol 3-phosphate | cytosol | 2.7.1.107 | HMPREF9958_RS11290 | -
diacylglycerol kinase (n-C18:1) | 1,2-Diacyl-sn-glycerol (dioctadec-11-enoyl, n-C18:1) + ATP -> ADP + H+ + 1,2-dioctadec-11-enoyl-sn-glycerol 3-phosphate | cytosol | 2.7.1.107 | HMPREF9958_RS11290 | -
Ethanolamine-Phosphate Cytidylyltransferase | (2-Aminoethyl)phosphonate + CTP + H+ -> CMP-2-aminoethylphosphonate + Diphosphate | cytosol | 2.7.7.14 | HMPREF9958_RS07255 | -
Glycerophosphodiester Phosphodiesterase (Glycerophosphocholine) | sn-Glycero-3-phosphocholine + H2O -> Choline + Glycerol 3-phosphate + H+ | cytosol | 3.1.4.2, 3.1.4.46 | WP_000801741.1 or HMPREF9958_RS12505 | -
Choline dehydrogenase (NADP) | Choline + NADP+ <-> betaine aldehyde + H+ + NADPH | cytosol | - | HMPREF9958_RS06340 or WP_000649459.1 or HMPREF9958_RS05580 or HMPREF9958_RS04145 | -
Choline Kinase | ATP + Choline -> ADP + choline phosphate(1-) + H+ | cytosol | 2.7.1.32 | HMPREF9958_RS05310 or WP_000163297.1 | -
Glycerophosphodiester phosphodiesterase (Glycerophosphoethanolamine) | sn-Glycero-3-phosphoethanolamine + H2O -> Ethanolamine + Glycerol 3-phosphate + H+ | cytosol | 3.1.4.46 | WP_000801741.1 or HMPREF9958_RS12505 | -
Glycerophosphodiester phosphodiesterase (Glycerophosphoglycerol) | Glycerophosphoglycerol + H2O -> Glycerol 3-phosphate + Glycerol + H+ | cytosol | 3.1.4.46 | WP_000801741.1 or HMPREF9958_RS12505 | -
anteisopentadecanoyl-Diacylglycerol kinase | 1,2-Dianteisopentadecanoyl-sn-glycerol + ATP -> ADP + H+ + 1,2-dianteisopentadecanoyl-sn-glycerol 3-phosphate (12-methyl-tetradecanoyl, anteiso-C15) | cytosol | 2.7.1.107 | HMPREF9958_RS11290 | -
isohexadecanoyl-Diacylglycerol kinase | 1,2-Diisohexadecanoyl-sn-glycerol + ATP -> ADP + H+ + 1,2-diisohexadecanoyl-sn-glycerol 3-phosphate (14-methyl-pentadecanoyl, iso-C16) | cytosol | 2.7.1.107 | HMPREF9958_RS11290 | -
isopentadecanoyl-Diacylglycerol kinase | 1,2-Diisopentadecanoyl-sn-glycerol + ATP -> ADP + H+ + 1,2-diisopentadecanoyl-sn-glycerol 3-phosphate (13-methyl-tetradecanoyl, iso-C15) | cytosol | 2.7.1.107 | HMPREF9958_RS11290 | -
isotetradecanoyl-Diacylglycerol kinase | 1,2-Diisotetradecanoyl-sn-glycerol + ATP -> ADP + H+ + 1,2-diisotetradecanoyl-sn-glycerol 3-phosphate (12-methyl-tridecanoyl, iso-C14) | cytosol | 2.7.1.107 | HMPREF9958_RS11290 | -
Lysolecithin 2,3-acylmutase | 2-Acyl-Sn-Glycero-3-Phosphocholine <-> lysophosphatidylcholine | cytosol | - | WP_000521443.1 or HMPREF9958_RS06850 | -
CTP:N-methylethanolamine-phosphate cytidylyltransferase | N-methylethanolaminium phosphate(1-) + CTP + H+ <-> CDP-N-methylethanolamine + Diphosphate | cytosol | - | WP_000638493.1 or HMPREF9958_RS12350 | -
Phosphoethanolamine Cytidyltransferase | CTP + O-phosphonatoethanaminium(1-) + H+ -> CDP-ethanolamine(1-) + Diphosphate | cytosol | 2.7.7.14 | HMPREF9958_RS07255 | -
Alkyl Acylglycerol Phosphoethanolamine Transferase | 1-alkyl 2-acylglycerol + CDP-ethanolamine(1-) + H+ -> 1-alkyl 2-acylglycerol 3-phosphoethanolamine + CMP + H2O | cytosol | - | HMPREF9958_RS09320 or WP_000470816.1 | -

Genes: WP_000167637.1, HMPREF9958_RS07390, WP_000500197.1, HMPREF9958_RS03590, HMPREF9958_RS09320, WP_000470816.1, WP_029690068.1, 1008452.3.361.peg, HMPREF9958_RS06340, WP_000649459.1, HMPREF9958_RS05580, HMPREF9958_RS04145, HMPREF9958_RS05310, WP_000163297.1, HMPREF9958_RS08310, HMPREF9958_RS11290, HMPREF9958_RS07975, WP_000189855.1, WP_000411230.1, HMPREF9958_RS12340, HMPREF9958_RS07255, WP_000628794.1, HMPREF9958_RS04885, HMPREF9958_RS09895, HMPREF9958_RS04415, WP_000415060.1, HMPREF9958_RS08875, WP_000395902.1, HMPREF9958_RS08045, WP_001217826.1, HMPREF9958_RS08880, WP_000076803.1, WP_000801741.1, HMPREF9958_RS12505, HMPREF9958_RS06935, WP_001122700.1, WP_000521443.1, HMPREF9958_RS06850, WP_000638493.1, HMPREF9958_RS12350, HMPREF9958_RS07860, WP_000712122.1, HMPREF9958_RS09040